One subsystem of AGORA2 Pseudomonas aeruginosa E2, a genome-scale metabolic model of Pseudomonas aeruginosa E2, version 2.01: 6 reactions and 13 genes.
Reactions are grouped by the subsystem they have in other AGORA2 strains.

- NG,NG-Dimethyl-L-arginine + H2O ⇌ L-citrulline + Dimethylamine in the cytoplasm. NG,NG-Dimethyl-L-arginine dimethylamidohydrolase (EC 3.5.3.18), encoded by P998_RS22305.
- Malonate + H+ → Acetate + CO2 in the cytoplasm. Malonate decarboxylase (EC 4.1.1.89), encoded by unknown gene and P998_RS30740 and P998_RS30745 and P998_RS30750 and unknown gene and WP_031628460.1 and P998_RS30760.
- L-Arginyl-Protein + H2O + H+ ⇌ Ammonium + Protein L-citrulline in the cytoplasm. Protein arginine iminohydrolase, encoded by P998_RS20810.
- NADP+ + Protein dithiol ⇌ H+ + NADPH + Protein disulfide in the cytoplasm. NADPH protein-disulfide oxidoreductase, encoded by P998_RS15780 or P998_RS25830.
- ATP + Dephospho-CoA + H+ ⇌ Adenine + 2-(5-triphosphoribosyl)-3-dephospho-CoA in the cytoplasm. triphosphoribosyl-dephospho-CoA synthase, encoded by P998_RS33690 or P998_RS29770 or WP_003094968.1.
- H2O + Peptide-L-methionine + Oxidized thioredoxin ⇌ Peptide-L-methionine (R)-S-oxide + Reduced thioredoxin in the cytoplasm. Peptide-methionine thioredoxin-disulfide S-oxidoreductase, encoded by P998_RS13830.

Genes: P998_RS22305, P998_RS30740, P998_RS30745, P998_RS30750, WP_031628460.1, P998_RS30760, P998_RS20810, P998_RS15780, P998_RS25830, P998_RS33690, P998_RS29770, WP_003094968.1, P998_RS13830

Subsystem: Others